Gut microbiome atlas model msp_0014: Lipoic acid metabolism
Organism: Eisenbergiella tayi (metagenomic species pangenome msp_0014)
3 reactions.
The model file names no subsystems; reactions are grouped by the subsystem or pathway that their identifiers have in BiGG, VMH, KEGG or MetaCyc, so a group may be only a fragment of its pathway.

- Octanoyl-ACP + Apoprotein → H+ + ACP + Protein N6-(octanoyl)lysine in the cytosol. octanoyl-[acp]:protein N6-octanoyltransferase (EC 2.3.1.181), no gene assigned.
- ATP + H+ + Lipoate ⇌ PPi + Lipoyl-AMP in the cytosol. ATP:lipoate adenylyltransferase (EC 2.7.7.63), no gene assigned.
- Lipoyl-AMP + Apoprotein → AMP + H+ + Protein N6-(lipoyl)lysine in the cytosol. rxn07585 (EC 2.7.7.63), no gene assigned.